# Cardiolipin Biosynthesis CL(a-13:0/i-22:0/a-25:0/i-22:0) (SMP0048583, PW049490)

Organism: Homo sapiens
Category: Disease

## Summary
Cardiolipin (CL) is an important component of the inner mitochondrial membrane where it constitutes about 20% of the total lipid composition. It is essential for the optimal function of numerous enzymes that are involved in mitochondrial energy metabolism. (Wikipedia) Cardiolipin biosynthesis occurs mainly in the mitochondria, but there also exists an alternative synthesis route for CDP-diacylglycerol that takes place in the endoplasmic reticulum. This second route may supplement this pathway. All membrane-localized enzymes are coloured dark green in the image. First, dihydroxyacetone phosphate (or glycerone phosphate) from glycolysis is used by the cytosolic enzyme glycerol-3-phosphate dehydrogenase [NAD(+)] to synthesize sn-glycerol 3-phosphate. Second, the mitochondrial outer membrane enzyme glycerol-3-phosphate acyltransferase esterifies an acyl-group to the sn-1 position of sn-glycerol 3-phosphate to form 1-acyl-sn-glycerol 3-phosphate (lysophosphatidic acid or LPA). Third, the enzyme 1-acyl-sn-glycerol-3-phosphate acyltransferase converts LPA into phosphatidic acid (PA or 1,2-diacyl-sn-glycerol 3-phosphate) by esterifying an acyl-group to the sn-2 position of the glycerol backbone. PA is then transferred to the inner mitochondrial membrane to continue cardiolipin synthesis. Fourth, magnesium-dependent phosphatidate cytidylyltransferase catalyzes the conversion of PA into CDP-diacylglycerol. Fifth, CDP-diacylglycerol--glycerol-3-phosphate 3-phosphatidyltransferase synthesizes phosphatidylglycerophosphate (PGP). Sixth, phosphatidylglycerophosphatase and protein-tyrosine phosphatase dephosphorylates PGP to form phosphatidylglycerol (PG). Last, cardiolipin synthase catalyzes the synthesis of cardiolipin by transferring a phosphatidyl group from a second CDP-diacylglycerol to PG. It requires a divalent metal cation cofactor. Newly synthesized cardiolipins undergo remodeling, a process carried out by the enzyme tafazzin. A mutated tafazzin gene disrupts this post-synthetic remodeling and causes Barth syndrome (BTHS), an X-linked human disease (PMID: 16973164). BTHS patients seem to lack acyl specificity and consequently, many potential cardiolipin species can exist (PMID: 16226238).

## Proteins
Phosphatidate cytidylyltransferase 2 (CDS2, O95674); Cardiolipin synthase (CRLS1, Q9UJA2); CDP-diacylglycerol--glycerol-3-phosphate 3-phosphatidyltransferase, mitochondrial (PGS1, Q32NB8); Glycerol-3-phosphate acyltransferase 1, mitochondrial (GPAM, Q9HCL2); Glycerol-3-phosphate dehydrogenase [NAD(+)], cytoplasmic (GPD1, P21695); Phosphatidylglycerophosphatase and protein-tyrosine phosphatase 1 (PTPMT1, Q8WUK0); 1-acyl-sn-glycerol-3-phosphate acyltransferase epsilon (AGPAT5, Q9NUQ2)

## Metabolites
Anteisotridecanoyl-CoA; CDP-DG(a-13:0/i-22:0); CDP-DG(a-25:0/i-22:0); CL(a-13:0/i-22:0/a-25:0/i-22:0); Coenzyme A; Cytidine monophosphate; Cytidine triphosphate; Dihydroxyacetone phosphate; Glycerol 3-phosphate; Hydrogen Ion; Isodocosanoyl-CoA; LPA(a-13:0/0:0); NAD; NADH; PA(a-13:0/i-22:0); PG(a-13:0/i-22:0); PGP(a-13:0/i-22:0); Phosphate; Pyrophosphate; Water

## Steps
1. NADH + Dihydroxyacetone phosphate + Hydrogen Ion => NAD + Glycerol 3-phosphate; catalyst: Glycerol-3-phosphate dehydrogenase [NAD(+)], cytoplasmic (GPD1)
2. Anteisotridecanoyl-CoA + Glycerol 3-phosphate => Coenzyme A + LPA(a-13:0/0:0); catalyst: Glycerol-3-phosphate acyltransferase 1, mitochondrial (GPAM)
3. LPA(a-13:0/0:0) + Isodocosanoyl-CoA => Coenzyme A + PA(a-13:0/i-22:0); catalyst: 1-acyl-sn-glycerol-3-phosphate acyltransferase epsilon (AGPAT5)
4. Cytidine triphosphate + PA(a-13:0/i-22:0) => CDP-DG(a-13:0/i-22:0) + Pyrophosphate; catalyst: Phosphatidate cytidylyltransferase 2 (CDS2); EC 2.7.7.41
5. CDP-DG(a-13:0/i-22:0) + Glycerol 3-phosphate => PGP(a-13:0/i-22:0) + Cytidine monophosphate; catalyst: CDP-diacylglycerol--glycerol-3-phosphate 3-phosphatidyltransferase, mitochondrial (PGS1); EC 2.7.8.5
6. PGP(a-13:0/i-22:0) + Water => PG(a-13:0/i-22:0) + Phosphate; catalyst: Phosphatidylglycerophosphatase and protein-tyrosine phosphatase 1 (PTPMT1)
7. PG(a-13:0/i-22:0) + CDP-DG(a-25:0/i-22:0) => Cytidine monophosphate + CL(a-13:0/i-22:0/a-25:0/i-22:0); catalyst: Cardiolipin synthase (CRLS1)

## Linked pathways
Glycolysis via Dihydroxyacetone phosphate

## References
PMID 16678169, PMID 21173190, PMID 22409430, PMID 18238778, PMID 16460752, PMID 24549054, PMID 7772607, PMID 14702039, PMID 17974005